Gut microbiome atlas model msp_0172: One carbon pool by folate
Organism: Ruthenibacterium lactatiformans (metagenomic species pangenome msp_0172)
15 reactions.
The model file names no subsystems; reactions are grouped by the subsystem or pathway that their identifiers have in BiGG, VMH, KEGG or MetaCyc, so a group may be only a fragment of its pathway.

1. 5,6,7,8-Tetrahydrofolate:NAD+ oxidoreductase (rxn00684), EC 1.5.1.3
   NADH + H+ + Dihydrofolate → NAD + Tetrahydrofolate  (cytosol)

2. Formate:tetrahydrofolate ligase (ADP-forming) (rxn00690), EC 3.5.4.9, 6.3.4.3
   ATP + Formate + Tetrahydrofolate → ADP + Phosphate + 10-Formyltetrahydrofolate  (cytosol)

3. 5,10-Methenyltetrahydrofolate 5-hydrolase(decyclizing) (rxn01211), EC 3.5.4.9, 6.3.4.3
   H2O + 5-10-Methenyltetrahydrofolate ⇌ H+ + 10-Formyltetrahydrofolate  (cytosol)

4. 10-Formyltetrahydrofolate:L-methionyl-tRNA N-formyltransferase (rxn06538), EC 2.1.2.9
   10-Formyltetrahydrofolate + L-Methionyl-tRNA → H+ + Tetrahydrofolate + N-Formylmethionyl-tRNA  (cytosol)

5. dihydrofolate reductase (rxn12649), EC 1.5.1.3
   2 NADP + Tetrahydrofolate → 2 NADPH + 2 H+ + Folate  (cytosol)

6. 5,6,7,8-Tetrahydrofolate:NAD+ oxidoreductase (rxn14120), EC 1.5.1.3
   2 NAD + Tetrahydrofolate ⇌ 2 NADH + 2 H+ + Folate  (cytosol)

7. 5,6,7,8-Tetrahydrofolate:NADP+ oxidoreductase (rxn00686), EC 1.5.1.3
   NADPH + H+ + Dihydrofolate → NADP + Tetrahydrofolate  (cytosol)

8. 5,10-methylenetetrahydrofolate:NADP+ oxidoreductase (rxn00907), EC 1.5.1.5
   NADP + 5-10-Methylenetetrahydrofolate ⇌ NADPH + 5-10-Methenyltetrahydrofolate  (cytosol)

9. S-Aminomethyldihydrolipoylprotein:(6S)-tetrahydrofolate (rxn01652), EC 2.1.2.10
   H2O + 5-10-Methenyltetrahydrofolate ⇌ H+ + 5-Formyltetrahydrofolate  (cytosol)

10. 5-Formyltetrahydrofolate cyclo-ligase (ADP-forming) (rxn01653), EC 6.3.3.2
   ATP + 5-Formyltetrahydrofolate → ADP + Phosphate + 5-10-Methenyltetrahydrofolate  (cytosol)

11. rxn03005, EC 2.1.2.2
   H2O + 5-10-Methenyltetrahydrofolate + GAR → 2 H+ + Tetrahydrofolate + N-Formyl-GAR  (cytosol)

12. 5-methyltetrahydrofolate:NADP+ oxidoreductase (rxn00910), EC 1.5.1.20, 1.7.99.5
   NADPH + H+ + 5-10-Methylenetetrahydrofolate → NADP + 5-Methyltetrahydrofolate  (cytosol)

13. Dihydrofolate:NAD+ oxidoreductase (rxn01601), EC 1.5.1.3
   NAD + Dihydrofolate → NADH + H+ + Folate  (cytosol)

14. Dihydrofolate:NADP+ oxidoreductase (rxn01602), EC 1.5.1.3
   NADP + Dihydrofolate → NADPH + H+ + Folate  (cytosol)

15. 5-methyltetrahydrofolate:NAD+ oxidoreductase (rxn04954), EC 1.5.1.20
   NADH + H+ + 5-10-Methylenetetrahydrofolate → NAD + 5-Methyltetrahydrofolate  (cytosol)